Phenylalanine, tyrosine and tryptophan biosynthesis in Sulfolobus islandicus (strain M.14.25 / Kamchatka #1)
Subsystem of Path2Models BMID000000141535, a genome-scale metabolic model of Sulfolobus islandicus (strain M.14.25 / Kamchatka #1). It holds 29 reactions and 38 genes.
The model assigns no subsystems; reactions are grouped by the KEGG pathway of their KEGG reaction, so a group may be only a fragment of its pathway. Arrows are two-way because the pipeline did not curate directions.

- H2O + D-glyceraldehyde 3-phosphate + L-tryptophan zwitterion ⇌ L-serine + (1S,2R)-1-C-(indol-3-yl)glycerol 3-phosphate(2-) in the intracellular. L-serine hydro-lyase [adding 1-C-(indol-3-yl)glycerol 3-phosphate; L-tryptophan and glyceraldehyde-3-phosphate-forming] (EC 4.2.1.20), encoded by M1425_RS05340 or trpA or M1425_RS06570 or MetaCyc_GI7C_1114_MONOMER or MetaCyc_GI7C_1367_MONOMER or MetaCyc_GI7C_1366_MONOMER.
- indole + D-glyceraldehyde 3-phosphate ⇌ (1S,2R)-1-C-(indol-3-yl)glycerol 3-phosphate(2-) in the intracellular. (1S,2R)-1-C-(indol-3-yl)glycerol 3-phosphate D-glyceraldehyde-3-phosphate-lyase (EC 4.1.2.8, 4.2.1.20), encoded by trpA or MetaCyc_GI7C_1114_MONOMER or MetaCyc_GI7C_1367_MONOMER or MetaCyc_GI7C_1366_MONOMER.
- H(+) + 1-(2-carboxylatophenylamino)-1-deoxy-D-ribulose 5-phosphate(3-) ⇌ CO(2) + H2O + (1S,2R)-1-C-(indol-3-yl)glycerol 3-phosphate(2-) in the intracellular. 1-(2-Carboxyphenylamino)-1-deoxy-D-ribulose-5-phosphate carboxy-lyase(cyclizing) (EC 4.1.1.48), encoded by trpC or MetaCyc_GI7C_1361_MONOMER.
- H(+) + prephenate ⇌ CO(2) + H2O + keto-phenylpyruvate in the intracellular. prephenate hydro-lyase (decarboxylating; phenylpyruvate-forming) (EC 1.3.1.12, 4.2.1.51, 4.2.1.91), encoded by M1425_RS09455 or MetaCyc_GI7C_1959_MONOMER.
- H(+) + L-arogenate(1-) ⇌ CO(2) + H2O + L-phenylalanine in the intracellular. L-arogenate hydro-lyase (decarboxylating; L-phenylalanine-forming) (EC 4.2.1.51, 4.2.1.91), encoded by M1425_RS09455.
- prephenate + NAD(+) ⇌ NADH(2-) + CO(2) + 3-(4-hydroxyphenyl)pyruvate in the intracellular. Prephenate:NAD+ oxidoreductase(decarboxylating) (EC 1.3.1.12, 1.3.1.43, 1.3.1.52), encoded by M1425_RS09005.
- 2-oxoglutarate + L-tyrosine zwitterion ⇌ 3-(4-hydroxyphenyl)pyruvate + L-glutamate in the intracellular. L-tyrosine:2-oxoglutarate aminotransferase (EC 2.6.1.1, 2.6.1.5, 2.6.1.57, 2.6.1.9), encoded by M1425_RS06535 or hisC or M1425_RS08265.
- CO(2) + 3-(4-hydroxyphenyl)pyruvate + NADPH ⇌ NADP(+) + prephenate in the intracellular. Prephenate:NADP+ oxidoreductase(decarboxylating) (EC 1.3.1.13, 1.3.1.43), encoded by M1425_RS09005.
- H(+) + NADPH + 3-Dehydroshikimate ⇌ NADP(+) + shikimate in the intracellular. Shikimate:NADP+ 3-oxidoreductase (EC 1.1.1.25, 1.1.1.282), encoded by M1425_RS08990 or MetaCyc_GI7C_1857_MONOMER.
- H(+) + 3-phosphoshikimate + ADP ⇌ ATP + shikimate in the intracellular. ATP:shikimate 3-phosphotransferase (EC 2.7.1.71), encoded by M1425_RS08980 or MetaCyc_GI7C_1855_MONOMER.
- 3-Dehydroshikimate + pyrroloquinoline quinol(3-) ⇌ pyrroloquinoline quinone + shikimate in the intracellular. Shikimate:pyrroloquinoline-quinone 3-oxidoreductase (EC 1.1.5.8, 1.1.99.25), encoded by M1425_RS08990.
- H(+) + NADH(2-) + 3-Dehydroshikimate ⇌ shikimate + NAD(+) in the intracellular. shikimate:NAD+ 3-oxidoreductase (EC 1.1.1.-, 1.1.1.25, 1.1.1.282), encoded by M1425_RS08990.
- H2O + NAD(+) + L-phenylalanine ⇌ H(+) + NADH(2-) + NH4(+) + keto-phenylpyruvate in the intracellular. L-phenylalanine:NAD+ oxidoreductase (deaminating) (EC 1.4.1.20, 1.4.1.9), encoded by M1425_RS06535 or hisC or M1425_RS08265.
- H(+) + anthranilate + H2O + pyruvate ⇌ NH4(+) + chorismate(2-) in the intracellular. chorismate pyruvate-lyase (amino-accepting; anthranilate-forming) (EC 4.1.3.27), encoded by M1425_RS06545 or M1425_RS06550.
- chorismate(2-) + phosphate ⇌ 5-O-(1-carboxylatovinyl)-3-phosphonatoshikimate in the intracellular. 5-O-(1-Carboxyvinyl)-3-phosphoshikimate phosphate-lyase (chorismate-forming) (EC 4.2.3.5), encoded by aroC or MetaCyc_GI7C_1856_MONOMER.
- 3-phosphoshikimate + phosphoenolpyruvate ⇌ 5-O-(1-carboxylatovinyl)-3-phosphonatoshikimate + phosphate in the intracellular. Phosphoenolpyruvate:3-phosphoshikimate 5-O-(1-carboxyvinyl)-transferase (EC 2.5.1.19), encoded by aroA or MetaCyc_GI7C_1854_MONOMER.
- H(+) + anthranilate + pyruvate + L-glutamate ⇌ chorismate(2-) + L-glutamine zwitterion in the intracellular. Chorismate pyruvate-lyase (amino-accepting) (EC 4.1.3.27), encoded by M1425_RS06545 or M1425_RS06550 or MetaCyc_GI7C_1363_MONOMER.
- chorismate(2-) ⇌ prephenate in the intracellular. Chorismate pyruvatemutase (EC 5.4.99.5), encoded by M1425_RS09005 or MetaCyc_GI7C_1860_MONOMER.
- H2O + dioxygen + L-phenylalanine ⇌ NH4(+) + keto-phenylpyruvate + hydrogen peroxide in the intracellular. L-Phenylalanine:oxygen oxidoreductase (deaminating) (EC 1.4.3.2), encoded by M1425_RS06535 or hisC or M1425_RS08265.
- H(+) + H2O + dioxygen + L-tyrosine zwitterion ⇌ H(+) + NH4(+) + 3-(4-hydroxyphenyl)pyruvate + hydrogen peroxide in the intracellular. L-Tyrosine:oxygen oxidoreductase (deaminating) (EC 1.4.3.2), encoded by M1425_RS06535 or hisC or M1425_RS08265.
- pyruvate + L-tyrosine zwitterion ⇌ 3-(4-hydroxyphenyl)pyruvate + L-alanine zwitterion in the intracellular. L-tyrosine:pyruvate aminotransferase (EC 2.6.1.58), encoded by M1425_RS06535 or hisC or M1425_RS08265.
- pyruvate + L-phenylalanine ⇌ keto-phenylpyruvate + L-alanine zwitterion in the intracellular. L-phenylalanine:pyruvate aminotransferase (EC 2.6.1.58), encoded by M1425_RS06535 or hisC or M1425_RS08265.
- 2-oxoglutarate + L-phenylalanine ⇌ keto-phenylpyruvate + L-glutamate in the intracellular. L-Phenylalanine:2-oxoglutarate aminotransferase (EC 2.6.1.1, 2.6.1.24, 2.6.1.42, 2.6.1.5, 2.6.1.57, 2.6.1.58, 2.6.1.60, 2.6.1.7, 2.6.1.9), encoded by hisC or M1425_RS08265 or M1425_RS06535 or MetaCyc_GI7C_1360_MONOMER.
- H2O + L-tryptophan zwitterion ⇌ indole + L-serine in the intracellular. L-serine hydro-lyase (adding indole; L-tryptophan-forming) (EC 4.2.1.122, 4.2.1.20), encoded by M1425_RS05340 or M1425_RS06570 or trpA or MetaCyc_GI7C_1114_MONOMER or MetaCyc_GI7C_1367_MONOMER or MetaCyc_GI7C_1366_MONOMER.
- H2O + D-erythrose 4-phosphate(2-) + phosphoenolpyruvate ⇌ 7-phospho-2-dehydro-3-deoxy-D-arabino-heptonate + phosphate in the intracellular. Phosphoenolpyruvate:D-erythrose-4-phosphate C-(1-carboxyvinyl)transferase (phosphate hydrolysing, 2-carboxy-2-oxoethyl-forming) (EC 2.5.1.54, 4.1.2.15), encoded by aroF or MetaCyc_GI7C_1859_MONOMER.
- (-)-3-dehydroquinate + phosphate ⇌ 7-phospho-2-dehydro-3-deoxy-D-arabino-heptonate in the intracellular. 2-Dehydro-3-deoxy-D-arabino-heptonate 7-phosphate phosphate-lyase (cyclyzing) (EC 4.2.3.4, 4.6.1.3), encoded by aroB or MetaCyc_GI7C_1858_MONOMER.
- anthranilate + 5-phosphoribosyl diphosphate ⇌ diphosphate(3-) + N-(5-phosphonato-beta-D-ribosyl)anthranilate in the intracellular. N-(5-Phospho-D-ribosyl)anthranilate:pyrophosphate phosphoribosyl-transferase (EC 2.4.2.18), encoded by trpD or MetaCyc_GI7C_1362_MONOMER or MetaCyc_GI7C_1365_MONOMER.
- N-(5-phosphonato-beta-D-ribosyl)anthranilate ⇌ 1-(2-carboxylatophenylamino)-1-deoxy-D-ribulose 5-phosphate(3-) in the intracellular. N-(5-Phospho-beta-D-ribosyl)anthranilate ketol-isomerase (EC 5.3.1.24), encoded by trpF or MetaCyc_GI7C_1364_MONOMER.
- H2O + 3-Dehydroshikimate ⇌ (-)-3-dehydroquinate in the intracellular. 3-Dehydroquinate hydro-lyase (EC 4.2.1.10), encoded by M1425_RS08970 or MetaCyc_GI7C_1853_MONOMER.